Prostaglandin biosynthesis in Homo sapiens
Subsystem of ecModel (SysBioChalmers/EnzymeConstrained_humanModels), a genome-scale metabolic model of Homo sapiens. It holds 189 reactions and 23 genes.

reaction | equation | compartment | EC | gene rule | PMID
HMR_1305No1: (No1) | arachidonate [endoplasmic reticulum] + 2 O2 [endoplasmic reticulum] + 5.2659e-08 prot_P23219 [extracellular] -> prostaglandin G2 [endoplasmic reticulum] | several | - | PTGS1 | -
HMR_1307No1: (No1) | 2 H+ [endoplasmic reticulum] + prostaglandin G2 [endoplasmic reticulum] + 5.2659e-08 prot_P23219 [extracellular] -> H2O [endoplasmic reticulum] + prostaglandin H2 [endoplasmic reticulum] | several | - | PTGS1 | -
HMR_1313No1: (No1) | prostaglandin H2 [endoplasmic reticulum] + 1.025e-05 prot_P24557 [extracellular] -> thromboxane A2 [endoplasmic reticulum] | several | - | TBXAS1 | -
HMR_1315: HMR 1315 | H2O + thromboxane A2 -> thromboxane B2 | endoplasmic reticulum | - | - | -
HMR_1315_REV: (reversible) | thromboxane B2 -> H2O + thromboxane A2 | endoplasmic reticulum | - | - | -
HMR_1350No1: (No1) | 2-arachidonoylglycerol [cytosol] + O2 [cytosol] + 5.2659e-08 prot_P23219 [extracellular] -> 12-hydroperoxyeicosatetraenoate-glyceryl-ester [cytosol] | several | - | PTGS1 | -
HMR_1390No1: (No1) | dihomo-gamma-linolenate [cytosol] + 2 O2 [cytosol] + 5.2659e-08 prot_P23219 [extracellular] -> prostaglandin G1 [cytosol] | several | - | PTGS1 | -
HMR_1391No1: (No1) | dihomo-gamma-linolenate [endoplasmic reticulum] + 2 O2 [endoplasmic reticulum] + 5.2659e-08 prot_P23219 [extracellular] -> prostaglandin G1 [endoplasmic reticulum] | several | - | PTGS1 | -
HMR_1393No1: (No1) | 2 H+ [endoplasmic reticulum] + prostaglandin G1 [endoplasmic reticulum] + 5.2659e-08 prot_P23219 [extracellular] -> H2O [endoplasmic reticulum] + prostaglandin H1 [endoplasmic reticulum] | several | - | PTGS1 | -
HMR_1393_REVNo1: (reversible) (No1) | H2O [endoplasmic reticulum] + prostaglandin H1 [endoplasmic reticulum] + 5.2659e-08 prot_P23219 [extracellular] -> 2 H+ [endoplasmic reticulum] + prostaglandin G1 [endoplasmic reticulum] | several | - | PTGS1 | -
HMR_1317: HMR 1317 | 11-dehydro-thromboxane B2 + H+ + NADH -> NAD+ + thromboxane B2 | cytosol | - | - | -
HMR_1317_REV: (reversible) | NAD+ + thromboxane B2 -> 11-dehydro-thromboxane B2 + H+ + NADH | cytosol | - | - | -
HMR_1332: HMR 1332 | H2O + prostaglandin J2 -> prostaglandin D2 | cytosol | - | - | -
HMR_1332_REV: (reversible) | prostaglandin D2 -> H2O + prostaglandin J2 | cytosol | - | - | -
HMR_1375_REV: (reversible) | prostaglandin J2 -> 15-deoxy-prostaglandin J2 + H2O | cytosol | - | - | -
HMR_1375 | 15-deoxy-prostaglandin J2 + H2O -> prostaglandin J2 | cytosol | - | - | -
arm_HMR_1367: (arm) | GSH + prostaglandin J2 -> pmet_HMR_1367 | cytosol | - | MGST1 or GSTO2 or GSTP1 or MGST2 or GSTT2 or GSTZ1 or GSTT2B or MGST3 or PTGES or GSTO1 or GSTM4 or GSTA4 or AKR1C3 or GSTK1 or GSTM2 | -
HMR_1367No1: (No1) | 2.0276e-07 prot_P10620 [extracellular] + pmet_HMR_1367 [cytosol] -> S-(PGJ2)-glutathione [cytosol] | several | - | MGST1 | -
arm_HMR_1367_REV: (reversible) (arm) | S-(PGJ2)-glutathione -> pmet_HMR_1367_REV | cytosol | - | MGST1 or GSTO2 or GSTP1 or MGST2 or GSTT2 or GSTZ1 or GSTT2B or MGST3 or PTGES or GSTO1 or GSTM4 or GSTA4 or AKR1C3 or GSTK1 or GSTM2 | -
HMR_1367_REVNo1: (reversible) (No1) | 2.8935e-08 prot_P10620 [extracellular] + pmet_HMR_1367_REV [cytosol] -> GSH [cytosol] + prostaglandin J2 [cytosol] | several | - | MGST1 | -
arm_HMR_1370: (arm) | GSH + prostaglandin A2 -> pmet_HMR_1370 | cytosol | - | MGST1 or GSTO2 or GSTP1 or MGST2 or GSTT2 or GSTZ1 or GSTT2B or MGST3 or PTGES or GSTO1 or GSTM4 or GSTA4 or GSTK1 or GSTM2 | -
HMR_1370No1: (No1) | 2.0276e-07 prot_P10620 [extracellular] + pmet_HMR_1370 [cytosol] -> S-(PGA2)-glutathione [cytosol] | several | - | MGST1 | -
arm_HMR_1370_REV: (reversible) (arm) | S-(PGA2)-glutathione -> pmet_HMR_1370_REV | cytosol | - | MGST1 or GSTO2 or GSTP1 or MGST2 or GSTT2 or GSTZ1 or GSTT2B or MGST3 or PTGES or GSTO1 or GSTM4 or GSTA4 or GSTK1 or GSTM2 | -
HMR_1370_REVNo1: (reversible) (No1) | 2.8935e-08 prot_P10620 [extracellular] + pmet_HMR_1370_REV [cytosol] -> GSH [cytosol] + prostaglandin A2 [cytosol] | several | - | MGST1 | -
arm_HMR_1379: (arm) | delta-12-prostaglandin J2 + GSH -> pmet_HMR_1379 | cytosol | - | MGST1 or GSTO2 or GSTP1 or MGST2 or GSTT2 or GSTZ1 or GSTT2B or MGST3 or PTGES or GSTO1 or GSTM4 or GSTA4 or GSTK1 or GSTM2 | -
HMR_1379No1: (No1) | 2.0276e-07 prot_P10620 [extracellular] + pmet_HMR_1379 [cytosol] -> S-(9-deoxy-delta9,12-PGD2)-glutathione [cytosol] | several | - | MGST1 | -
HMR_1382No1: (No1) | H+ [cytosol] + NADPH [cytosol] + S-(9-deoxy-delta9,12-PGD2)-glutathione [cytosol] + 0.0036075 prot_P42330 [extracellular] -> NADP+ [cytosol] + S-(11-OH-9-deoxy-delta9,12-PGD2)-glutathione [cytosol] | several | - | AKR1C3 | -
HMR_1382_REVNo1: (reversible) (No1) | NADP+ [cytosol] + S-(11-OH-9-deoxy-delta9,12-PGD2)-glutathione [cytosol] + 1.1067e-06 prot_P42330 [extracellular] -> H+ [cytosol] + NADPH [cytosol] + S-(9-deoxy-delta9,12-PGD2)-glutathione [cytosol] | several | - | AKR1C3 | -
arm_HMR_1379_REV: (reversible) (arm) | S-(9-deoxy-delta9,12-PGD2)-glutathione -> pmet_HMR_1379_REV | cytosol | - | MGST1 or GSTO2 or GSTP1 or MGST2 or GSTT2 or GSTZ1 or GSTT2B or MGST3 or PTGES or GSTO1 or GSTM4 or GSTA4 or GSTK1 or GSTM2 | -
HMR_1379_REVNo1: (reversible) (No1) | 2.8935e-08 prot_P10620 [extracellular] + pmet_HMR_1379_REV [cytosol] -> delta-12-prostaglandin J2 [cytosol] + GSH [cytosol] | several | - | MGST1 | -
arm_HMR_1384: (arm) | 9-deoxy-delta12-PGD2 + GSH -> pmet_HMR_1384 | cytosol | - | MGST1 or GSTO2 or GSTP1 or MGST2 or GSTT2 or GSTZ1 or GSTT2B or MGST3 or PTGES or GSTO1 or GSTM4 or GSTA4 or GSTK1 or GSTM2 | -
HMR_1384No1: (No1) | 2.0276e-07 prot_P10620 [extracellular] + pmet_HMR_1384 [cytosol] -> S-(9-deoxy-delta12-PGD2)-glutathione [cytosol] | several | - | MGST1 | -
HMR_1387No1: (No1) | H+ [cytosol] + NADPH [cytosol] + S-(9-deoxy-delta12-PGD2)-glutathione [cytosol] + 0.0036075 prot_P42330 [extracellular] -> NADP+ [cytosol] + S-(11-hydroxy-9-deoxy-delta12-PGD2)-glutathione [cytosol] | several | - | AKR1C3 | -
HMR_1387_REVNo1: (reversible) (No1) | NADP+ [cytosol] + S-(11-hydroxy-9-deoxy-delta12-PGD2)-glutathione [cytosol] + 1.1067e-06 prot_P42330 [extracellular] -> H+ [cytosol] + NADPH [cytosol] + S-(9-deoxy-delta12-PGD2)-glutathione [cytosol] | several | - | AKR1C3 | -
arm_HMR_1384_REV: (reversible) (arm) | S-(9-deoxy-delta12-PGD2)-glutathione -> pmet_HMR_1384_REV | cytosol | - | MGST1 or GSTO2 or GSTP1 or MGST2 or GSTT2 or GSTZ1 or GSTT2B or MGST3 or PTGES or GSTO1 or GSTM4 or GSTA4 or GSTK1 or GSTM2 | -
HMR_1384_REVNo1: (reversible) (No1) | 2.8935e-08 prot_P10620 [extracellular] + pmet_HMR_1384_REV [cytosol] -> 9-deoxy-delta12-PGD2 [cytosol] + GSH [cytosol] | several | - | MGST1 | -
arm_HMR_1398: (arm) | GSH + prostaglandin A1 -> pmet_HMR_1398 | cytosol | - | MGST1 or GSTO2 or GSTP1 or MGST2 or GSTT2 or GSTZ1 or GSTT2B or MGST3 or PTGES or GSTO1 or GSTM4 or GSTA4 or GSTK1 or GSTM2 | -
HMR_1398No1: (No1) | 2.0276e-07 prot_P10620 [extracellular] + pmet_HMR_1398 [cytosol] -> S-(PGA1)-glutathione [cytosol] | several | - | MGST1 | -
arm_HMR_1398_REV: (reversible) (arm) | S-(PGA1)-glutathione -> pmet_HMR_1398_REV | cytosol | - | MGST1 or GSTO2 or GSTP1 or MGST2 or GSTT2 or GSTZ1 or GSTT2B or MGST3 or PTGES or GSTO1 or GSTM4 or GSTA4 or GSTK1 or GSTM2 | -
HMR_1398_REVNo1: (reversible) (No1) | 2.8935e-08 prot_P10620 [extracellular] + pmet_HMR_1398_REV [cytosol] -> GSH [cytosol] + prostaglandin A1 [cytosol] | several | - | MGST1 | -
HMR_1395No1: (No1) | H2O [cytosol] + prostaglandin A1 [cytosol] + 0.00021368 prot_O95059 [extracellular] -> prostaglandin E1 [cytosol] | several | - | RPP14 | -
arm_HMR_1394: (arm) | prostaglandin E1 -> pmet_HMR_1394 | cytosol | - | PTGES3 or PTGES2 or PTGES | -
HMR_1394No1: (No1) | 3.7037e-06 prot_Q15185 [extracellular] + pmet_HMR_1394 [cytosol] -> prostaglandin H1 [cytosol] | several | - | PTGES3 | -
arm_HMR_1394_REV: (reversible) (arm) | prostaglandin H1 -> pmet_HMR_1394_REV | cytosol | - | PTGES3 or PTGES2 or PTGES | -
HMR_1394_REVNo1: (reversible) (No1) | 3.7037e-06 prot_Q15185 [extracellular] + pmet_HMR_1394_REV [cytosol] -> prostaglandin E1 [cytosol] | several | - | PTGES3 | -
HMR_1395_REVNo1: (reversible) (No1) | prostaglandin E1 [cytosol] + 0.00021368 prot_O95059 [extracellular] -> H2O [cytosol] + prostaglandin A1 [cytosol] | several | - | RPP14 | -
HMR_1394_REVNo2: (reversible) (No2) | 3.7037e-06 prot_Q9H7Z7 [extracellular] + pmet_HMR_1394_REV [cytosol] -> prostaglandin E1 [cytosol] | several | - | PTGES2 | -
HMR_1394_REVNo3: (reversible) (No3) | 3.7037e-06 prot_O14684 [extracellular] + pmet_HMR_1394_REV [cytosol] -> prostaglandin E1 [cytosol] | several | - | PTGES | -
HMR_1394No2: (No2) | 3.7037e-06 prot_Q9H7Z7 [extracellular] + pmet_HMR_1394 [cytosol] -> prostaglandin H1 [cytosol] | several | - | PTGES2 | -
HMR_1394No3: (No3) | 3.7037e-06 prot_O14684 [extracellular] + pmet_HMR_1394 [cytosol] -> prostaglandin H1 [cytosol] | several | - | PTGES | -
HMR_1398_REVNo2: (reversible) (No2) | 2.8935e-08 prot_Q9H4Y5 [extracellular] + pmet_HMR_1398_REV [cytosol] -> GSH [cytosol] + prostaglandin A1 [cytosol] | several | - | GSTO2 | -
HMR_1398_REVNo3: (reversible) (No3) | 2.8935e-08 prot_P09211 [extracellular] + pmet_HMR_1398_REV [cytosol] -> GSH [cytosol] + prostaglandin A1 [cytosol] | several | - | GSTP1 | -
HMR_1398_REVNo4: (reversible) (No4) | 2.8935e-08 prot_Q99735 [extracellular] + pmet_HMR_1398_REV [cytosol] -> GSH [cytosol] + prostaglandin A1 [cytosol] | several | - | MGST2 | -
HMR_1398_REVNo5: (reversible) (No5) | 2.8935e-08 prot_O43708 [extracellular] + pmet_HMR_1398_REV [cytosol] -> GSH [cytosol] + prostaglandin A1 [cytosol] | several | - | GSTZ1 | -
HMR_1398_REVNo6: (reversible) (No6) | 2.8935e-08 prot_P0CG30 [extracellular] + pmet_HMR_1398_REV [cytosol] -> GSH [cytosol] + prostaglandin A1 [cytosol] | several | - | GSTT2B | -
HMR_1398_REVNo7: (reversible) (No7) | 2.8935e-08 prot_O14880 [extracellular] + pmet_HMR_1398_REV [cytosol] -> GSH [cytosol] + prostaglandin A1 [cytosol] | several | - | MGST3 | -
HMR_1398_REVNo8: (reversible) (No8) | 3.7037e-06 prot_O14684 [extracellular] + pmet_HMR_1398_REV [cytosol] -> GSH [cytosol] + prostaglandin A1 [cytosol] | several | - | PTGES | -
HMR_1398_REVNo9: (reversible) (No9) | 2.8935e-08 prot_P78417 [extracellular] + pmet_HMR_1398_REV [cytosol] -> GSH [cytosol] + prostaglandin A1 [cytosol] | several | - | GSTO1 | -
HMR_1398_REVNo10: (reversible) (No10) | 2.8935e-08 prot_Q03013 [extracellular] + pmet_HMR_1398_REV [cytosol] -> GSH [cytosol] + prostaglandin A1 [cytosol] | several | - | GSTM4 | -
HMR_1398_REVNo11: (reversible) (No11) | 2.8935e-08 prot_O15217 [extracellular] + pmet_HMR_1398_REV [cytosol] -> GSH [cytosol] + prostaglandin A1 [cytosol] | several | - | GSTA4 | -
HMR_1398_REVNo12: (reversible) (No12) | 2.8935e-08 prot_Q9Y2Q3 [extracellular] + pmet_HMR_1398_REV [cytosol] -> GSH [cytosol] + prostaglandin A1 [cytosol] | several | - | GSTK1 | -
HMR_1398_REVNo13: (reversible) (No13) | 2.8935e-08 prot_P28161 [extracellular] + pmet_HMR_1398_REV [cytosol] -> GSH [cytosol] + prostaglandin A1 [cytosol] | several | - | GSTM2 | -
HMR_1398No2: (No2) | 2.0276e-07 prot_Q9H4Y5 [extracellular] + pmet_HMR_1398 [cytosol] -> S-(PGA1)-glutathione [cytosol] | several | - | GSTO2 | -
HMR_1398No3: (No3) | 2.0276e-07 prot_P09211 [extracellular] + pmet_HMR_1398 [cytosol] -> S-(PGA1)-glutathione [cytosol] | several | - | GSTP1 | -
HMR_1398No4: (No4) | 2.0276e-07 prot_Q99735 [extracellular] + pmet_HMR_1398 [cytosol] -> S-(PGA1)-glutathione [cytosol] | several | - | MGST2 | -
HMR_1398No5: (No5) | 2.0276e-07 prot_O43708 [extracellular] + pmet_HMR_1398 [cytosol] -> S-(PGA1)-glutathione [cytosol] | several | - | GSTZ1 | -
HMR_1398No6: (No6) | 2.0276e-07 prot_P0CG30 [extracellular] + pmet_HMR_1398 [cytosol] -> S-(PGA1)-glutathione [cytosol] | several | - | GSTT2B | -
HMR_1398No7: (No7) | 2.0276e-07 prot_O14880 [extracellular] + pmet_HMR_1398 [cytosol] -> S-(PGA1)-glutathione [cytosol] | several | - | MGST3 | -
HMR_1398No8: (No8) | 3.7037e-06 prot_O14684 [extracellular] + pmet_HMR_1398 [cytosol] -> S-(PGA1)-glutathione [cytosol] | several | - | PTGES | -
HMR_1398No9: (No9) | 2.0276e-07 prot_P78417 [extracellular] + pmet_HMR_1398 [cytosol] -> S-(PGA1)-glutathione [cytosol] | several | - | GSTO1 | -
HMR_1398No10: (No10) | 2.0276e-07 prot_Q03013 [extracellular] + pmet_HMR_1398 [cytosol] -> S-(PGA1)-glutathione [cytosol] | several | - | GSTM4 | -
HMR_1398No11: (No11) | 2.0276e-07 prot_O15217 [extracellular] + pmet_HMR_1398 [cytosol] -> S-(PGA1)-glutathione [cytosol] | several | - | GSTA4 | -
HMR_1398No12: (No12) | 2.0276e-07 prot_Q9Y2Q3 [extracellular] + pmet_HMR_1398 [cytosol] -> S-(PGA1)-glutathione [cytosol] | several | - | GSTK1 | -
HMR_1398No13: (No13) | 2.0276e-07 prot_P28161 [extracellular] + pmet_HMR_1398 [cytosol] -> S-(PGA1)-glutathione [cytosol] | several | - | GSTM2 | -
HMR_1384_REVNo2: (reversible) (No2) | 2.8935e-08 prot_Q9H4Y5 [extracellular] + pmet_HMR_1384_REV [cytosol] -> 9-deoxy-delta12-PGD2 [cytosol] + GSH [cytosol] | several | - | GSTO2 | -
HMR_1384_REVNo3: (reversible) (No3) | 2.8935e-08 prot_P09211 [extracellular] + pmet_HMR_1384_REV [cytosol] -> 9-deoxy-delta12-PGD2 [cytosol] + GSH [cytosol] | several | - | GSTP1 | -
HMR_1384_REVNo4: (reversible) (No4) | 2.8935e-08 prot_Q99735 [extracellular] + pmet_HMR_1384_REV [cytosol] -> 9-deoxy-delta12-PGD2 [cytosol] + GSH [cytosol] | several | - | MGST2 | -
HMR_1384_REVNo5: (reversible) (No5) | 2.8935e-08 prot_O43708 [extracellular] + pmet_HMR_1384_REV [cytosol] -> 9-deoxy-delta12-PGD2 [cytosol] + GSH [cytosol] | several | - | GSTZ1 | -
HMR_1384_REVNo6: (reversible) (No6) | 2.8935e-08 prot_P0CG30 [extracellular] + pmet_HMR_1384_REV [cytosol] -> 9-deoxy-delta12-PGD2 [cytosol] + GSH [cytosol] | several | - | GSTT2B | -
HMR_1384_REVNo7: (reversible) (No7) | 2.8935e-08 prot_O14880 [extracellular] + pmet_HMR_1384_REV [cytosol] -> 9-deoxy-delta12-PGD2 [cytosol] + GSH [cytosol] | several | - | MGST3 | -
HMR_1384_REVNo8: (reversible) (No8) | 3.7037e-06 prot_O14684 [extracellular] + pmet_HMR_1384_REV [cytosol] -> 9-deoxy-delta12-PGD2 [cytosol] + GSH [cytosol] | several | - | PTGES | -
HMR_1384_REVNo9: (reversible) (No9) | 2.8935e-08 prot_P78417 [extracellular] + pmet_HMR_1384_REV [cytosol] -> 9-deoxy-delta12-PGD2 [cytosol] + GSH [cytosol] | several | - | GSTO1 | -
HMR_1384_REVNo10: (reversible) (No10) | 2.8935e-08 prot_Q03013 [extracellular] + pmet_HMR_1384_REV [cytosol] -> 9-deoxy-delta12-PGD2 [cytosol] + GSH [cytosol] | several | - | GSTM4 | -
HMR_1384_REVNo11: (reversible) (No11) | 2.8935e-08 prot_O15217 [extracellular] + pmet_HMR_1384_REV [cytosol] -> 9-deoxy-delta12-PGD2 [cytosol] + GSH [cytosol] | several | - | GSTA4 | -
HMR_1384_REVNo12: (reversible) (No12) | 2.8935e-08 prot_Q9Y2Q3 [extracellular] + pmet_HMR_1384_REV [cytosol] -> 9-deoxy-delta12-PGD2 [cytosol] + GSH [cytosol] | several | - | GSTK1 | -
HMR_1384_REVNo13: (reversible) (No13) | 2.8935e-08 prot_P28161 [extracellular] + pmet_HMR_1384_REV [cytosol] -> 9-deoxy-delta12-PGD2 [cytosol] + GSH [cytosol] | several | - | GSTM2 | -
HMR_1384No2: (No2) | 2.0276e-07 prot_Q9H4Y5 [extracellular] + pmet_HMR_1384 [cytosol] -> S-(9-deoxy-delta12-PGD2)-glutathione [cytosol] | several | - | GSTO2 | -
HMR_1384No3: (No3) | 2.0276e-07 prot_P09211 [extracellular] + pmet_HMR_1384 [cytosol] -> S-(9-deoxy-delta12-PGD2)-glutathione [cytosol] | several | - | GSTP1 | -
HMR_1384No4: (No4) | 2.0276e-07 prot_Q99735 [extracellular] + pmet_HMR_1384 [cytosol] -> S-(9-deoxy-delta12-PGD2)-glutathione [cytosol] | several | - | MGST2 | -
HMR_1384No5: (No5) | 2.0276e-07 prot_O43708 [extracellular] + pmet_HMR_1384 [cytosol] -> S-(9-deoxy-delta12-PGD2)-glutathione [cytosol] | several | - | GSTZ1 | -
HMR_1384No6: (No6) | 2.0276e-07 prot_P0CG30 [extracellular] + pmet_HMR_1384 [cytosol] -> S-(9-deoxy-delta12-PGD2)-glutathione [cytosol] | several | - | GSTT2B | -
HMR_1384No7: (No7) | 2.0276e-07 prot_O14880 [extracellular] + pmet_HMR_1384 [cytosol] -> S-(9-deoxy-delta12-PGD2)-glutathione [cytosol] | several | - | MGST3 | -
HMR_1384No8: (No8) | 3.7037e-06 prot_O14684 [extracellular] + pmet_HMR_1384 [cytosol] -> S-(9-deoxy-delta12-PGD2)-glutathione [cytosol] | several | - | PTGES | -
HMR_1384No9: (No9) | 2.0276e-07 prot_P78417 [extracellular] + pmet_HMR_1384 [cytosol] -> S-(9-deoxy-delta12-PGD2)-glutathione [cytosol] | several | - | GSTO1 | -
HMR_1384No10: (No10) | 2.0276e-07 prot_Q03013 [extracellular] + pmet_HMR_1384 [cytosol] -> S-(9-deoxy-delta12-PGD2)-glutathione [cytosol] | several | - | GSTM4 | -
HMR_1384No11: (No11) | 2.0276e-07 prot_O15217 [extracellular] + pmet_HMR_1384 [cytosol] -> S-(9-deoxy-delta12-PGD2)-glutathione [cytosol] | several | - | GSTA4 | -
HMR_1384No12: (No12) | 2.0276e-07 prot_Q9Y2Q3 [extracellular] + pmet_HMR_1384 [cytosol] -> S-(9-deoxy-delta12-PGD2)-glutathione [cytosol] | several | - | GSTK1 | -
HMR_1384No13: (No13) | 2.0276e-07 prot_P28161 [extracellular] + pmet_HMR_1384 [cytosol] -> S-(9-deoxy-delta12-PGD2)-glutathione [cytosol] | several | - | GSTM2 | -
HMR_1379_REVNo2: (reversible) (No2) | 2.8935e-08 prot_Q9H4Y5 [extracellular] + pmet_HMR_1379_REV [cytosol] -> delta-12-prostaglandin J2 [cytosol] + GSH [cytosol] | several | - | GSTO2 | -
HMR_1379_REVNo3: (reversible) (No3) | 2.8935e-08 prot_P09211 [extracellular] + pmet_HMR_1379_REV [cytosol] -> delta-12-prostaglandin J2 [cytosol] + GSH [cytosol] | several | - | GSTP1 | -
HMR_1379_REVNo4: (reversible) (No4) | 2.8935e-08 prot_Q99735 [extracellular] + pmet_HMR_1379_REV [cytosol] -> delta-12-prostaglandin J2 [cytosol] + GSH [cytosol] | several | - | MGST2 | -
HMR_1379_REVNo5: (reversible) (No5) | 2.8935e-08 prot_O43708 [extracellular] + pmet_HMR_1379_REV [cytosol] -> delta-12-prostaglandin J2 [cytosol] + GSH [cytosol] | several | - | GSTZ1 | -
HMR_1379_REVNo6: (reversible) (No6) | 2.8935e-08 prot_P0CG30 [extracellular] + pmet_HMR_1379_REV [cytosol] -> delta-12-prostaglandin J2 [cytosol] + GSH [cytosol] | several | - | GSTT2B | -
HMR_1379_REVNo7: (reversible) (No7) | 2.8935e-08 prot_O14880 [extracellular] + pmet_HMR_1379_REV [cytosol] -> delta-12-prostaglandin J2 [cytosol] + GSH [cytosol] | several | - | MGST3 | -
HMR_1379_REVNo8: (reversible) (No8) | 3.7037e-06 prot_O14684 [extracellular] + pmet_HMR_1379_REV [cytosol] -> delta-12-prostaglandin J2 [cytosol] + GSH [cytosol] | several | - | PTGES | -
HMR_1379_REVNo9: (reversible) (No9) | 2.8935e-08 prot_P78417 [extracellular] + pmet_HMR_1379_REV [cytosol] -> delta-12-prostaglandin J2 [cytosol] + GSH [cytosol] | several | - | GSTO1 | -
HMR_1379_REVNo10: (reversible) (No10) | 2.8935e-08 prot_Q03013 [extracellular] + pmet_HMR_1379_REV [cytosol] -> delta-12-prostaglandin J2 [cytosol] + GSH [cytosol] | several | - | GSTM4 | -
HMR_1379_REVNo11: (reversible) (No11) | 2.8935e-08 prot_O15217 [extracellular] + pmet_HMR_1379_REV [cytosol] -> delta-12-prostaglandin J2 [cytosol] + GSH [cytosol] | several | - | GSTA4 | -
HMR_1379_REVNo12: (reversible) (No12) | 2.8935e-08 prot_Q9Y2Q3 [extracellular] + pmet_HMR_1379_REV [cytosol] -> delta-12-prostaglandin J2 [cytosol] + GSH [cytosol] | several | - | GSTK1 | -
HMR_1379_REVNo13: (reversible) (No13) | 2.8935e-08 prot_P28161 [extracellular] + pmet_HMR_1379_REV [cytosol] -> delta-12-prostaglandin J2 [cytosol] + GSH [cytosol] | several | - | GSTM2 | -
HMR_1379No2: (No2) | 2.0276e-07 prot_Q9H4Y5 [extracellular] + pmet_HMR_1379 [cytosol] -> S-(9-deoxy-delta9,12-PGD2)-glutathione [cytosol] | several | - | GSTO2 | -
HMR_1379No3: (No3) | 2.0276e-07 prot_P09211 [extracellular] + pmet_HMR_1379 [cytosol] -> S-(9-deoxy-delta9,12-PGD2)-glutathione [cytosol] | several | - | GSTP1 | -
HMR_1379No4: (No4) | 2.0276e-07 prot_Q99735 [extracellular] + pmet_HMR_1379 [cytosol] -> S-(9-deoxy-delta9,12-PGD2)-glutathione [cytosol] | several | - | MGST2 | -
HMR_1379No5: (No5) | 2.0276e-07 prot_O43708 [extracellular] + pmet_HMR_1379 [cytosol] -> S-(9-deoxy-delta9,12-PGD2)-glutathione [cytosol] | several | - | GSTZ1 | -
HMR_1379No6: (No6) | 2.0276e-07 prot_P0CG30 [extracellular] + pmet_HMR_1379 [cytosol] -> S-(9-deoxy-delta9,12-PGD2)-glutathione [cytosol] | several | - | GSTT2B | -
HMR_1379No7: (No7) | 2.0276e-07 prot_O14880 [extracellular] + pmet_HMR_1379 [cytosol] -> S-(9-deoxy-delta9,12-PGD2)-glutathione [cytosol] | several | - | MGST3 | -
HMR_1379No8: (No8) | 3.7037e-06 prot_O14684 [extracellular] + pmet_HMR_1379 [cytosol] -> S-(9-deoxy-delta9,12-PGD2)-glutathione [cytosol] | several | - | PTGES | -
HMR_1379No9: (No9) | 2.0276e-07 prot_P78417 [extracellular] + pmet_HMR_1379 [cytosol] -> S-(9-deoxy-delta9,12-PGD2)-glutathione [cytosol] | several | - | GSTO1 | -
HMR_1379No10: (No10) | 2.0276e-07 prot_Q03013 [extracellular] + pmet_HMR_1379 [cytosol] -> S-(9-deoxy-delta9,12-PGD2)-glutathione [cytosol] | several | - | GSTM4 | -
HMR_1379No11: (No11) | 2.0276e-07 prot_O15217 [extracellular] + pmet_HMR_1379 [cytosol] -> S-(9-deoxy-delta9,12-PGD2)-glutathione [cytosol] | several | - | GSTA4 | -
HMR_1379No12: (No12) | 2.0276e-07 prot_Q9Y2Q3 [extracellular] + pmet_HMR_1379 [cytosol] -> S-(9-deoxy-delta9,12-PGD2)-glutathione [cytosol] | several | - | GSTK1 | -
HMR_1379No13: (No13) | 2.0276e-07 prot_P28161 [extracellular] + pmet_HMR_1379 [cytosol] -> S-(9-deoxy-delta9,12-PGD2)-glutathione [cytosol] | several | - | GSTM2 | -
HMR_1321No1: (No1) | H2O [cytosol] + prostaglandin A2 [cytosol] + 0.00021368 prot_O95059 [extracellular] -> prostaglandin E2 [cytosol] | several | - | RPP14 | -
HMR_1321_REVNo1: (reversible) (No1) | prostaglandin E2 [cytosol] + 0.00021368 prot_O95059 [extracellular] -> H2O [cytosol] + prostaglandin A2 [cytosol] | several | - | RPP14 | -
HMR_1370_REVNo2: (reversible) (No2) | 2.8935e-08 prot_Q9H4Y5 [extracellular] + pmet_HMR_1370_REV [cytosol] -> GSH [cytosol] + prostaglandin A2 [cytosol] | several | - | GSTO2 | -
HMR_1370_REVNo3: (reversible) (No3) | 2.8935e-08 prot_P09211 [extracellular] + pmet_HMR_1370_REV [cytosol] -> GSH [cytosol] + prostaglandin A2 [cytosol] | several | - | GSTP1 | -
HMR_1370_REVNo4: (reversible) (No4) | 2.8935e-08 prot_Q99735 [extracellular] + pmet_HMR_1370_REV [cytosol] -> GSH [cytosol] + prostaglandin A2 [cytosol] | several | - | MGST2 | -
HMR_1370_REVNo5: (reversible) (No5) | 2.8935e-08 prot_O43708 [extracellular] + pmet_HMR_1370_REV [cytosol] -> GSH [cytosol] + prostaglandin A2 [cytosol] | several | - | GSTZ1 | -
HMR_1370_REVNo6: (reversible) (No6) | 2.8935e-08 prot_P0CG30 [extracellular] + pmet_HMR_1370_REV [cytosol] -> GSH [cytosol] + prostaglandin A2 [cytosol] | several | - | GSTT2B | -
HMR_1370_REVNo7: (reversible) (No7) | 2.8935e-08 prot_O14880 [extracellular] + pmet_HMR_1370_REV [cytosol] -> GSH [cytosol] + prostaglandin A2 [cytosol] | several | - | MGST3 | -
HMR_1370_REVNo8: (reversible) (No8) | 3.7037e-06 prot_O14684 [extracellular] + pmet_HMR_1370_REV [cytosol] -> GSH [cytosol] + prostaglandin A2 [cytosol] | several | - | PTGES | -
HMR_1370_REVNo9: (reversible) (No9) | 2.8935e-08 prot_P78417 [extracellular] + pmet_HMR_1370_REV [cytosol] -> GSH [cytosol] + prostaglandin A2 [cytosol] | several | - | GSTO1 | -
HMR_1370_REVNo10: (reversible) (No10) | 2.8935e-08 prot_Q03013 [extracellular] + pmet_HMR_1370_REV [cytosol] -> GSH [cytosol] + prostaglandin A2 [cytosol] | several | - | GSTM4 | -
HMR_1370_REVNo11: (reversible) (No11) | 2.8935e-08 prot_O15217 [extracellular] + pmet_HMR_1370_REV [cytosol] -> GSH [cytosol] + prostaglandin A2 [cytosol] | several | - | GSTA4 | -
HMR_1370_REVNo12: (reversible) (No12) | 2.8935e-08 prot_Q9Y2Q3 [extracellular] + pmet_HMR_1370_REV [cytosol] -> GSH [cytosol] + prostaglandin A2 [cytosol] | several | - | GSTK1 | -
HMR_1370_REVNo13: (reversible) (No13) | 2.8935e-08 prot_P28161 [extracellular] + pmet_HMR_1370_REV [cytosol] -> GSH [cytosol] + prostaglandin A2 [cytosol] | several | - | GSTM2 | -
HMR_1370No2: (No2) | 2.0276e-07 prot_Q9H4Y5 [extracellular] + pmet_HMR_1370 [cytosol] -> S-(PGA2)-glutathione [cytosol] | several | - | GSTO2 | -
HMR_1370No3: (No3) | 2.0276e-07 prot_P09211 [extracellular] + pmet_HMR_1370 [cytosol] -> S-(PGA2)-glutathione [cytosol] | several | - | GSTP1 | -
HMR_1370No4: (No4) | 2.0276e-07 prot_Q99735 [extracellular] + pmet_HMR_1370 [cytosol] -> S-(PGA2)-glutathione [cytosol] | several | - | MGST2 | -
HMR_1370No5: (No5) | 2.0276e-07 prot_O43708 [extracellular] + pmet_HMR_1370 [cytosol] -> S-(PGA2)-glutathione [cytosol] | several | - | GSTZ1 | -
HMR_1370No6: (No6) | 2.0276e-07 prot_P0CG30 [extracellular] + pmet_HMR_1370 [cytosol] -> S-(PGA2)-glutathione [cytosol] | several | - | GSTT2B | -
HMR_1370No7: (No7) | 2.0276e-07 prot_O14880 [extracellular] + pmet_HMR_1370 [cytosol] -> S-(PGA2)-glutathione [cytosol] | several | - | MGST3 | -
HMR_1370No8: (No8) | 3.7037e-06 prot_O14684 [extracellular] + pmet_HMR_1370 [cytosol] -> S-(PGA2)-glutathione [cytosol] | several | - | PTGES | -
HMR_1370No9: (No9) | 2.0276e-07 prot_P78417 [extracellular] + pmet_HMR_1370 [cytosol] -> S-(PGA2)-glutathione [cytosol] | several | - | GSTO1 | -
HMR_1370No10: (No10) | 2.0276e-07 prot_Q03013 [extracellular] + pmet_HMR_1370 [cytosol] -> S-(PGA2)-glutathione [cytosol] | several | - | GSTM4 | -
HMR_1370No11: (No11) | 2.0276e-07 prot_O15217 [extracellular] + pmet_HMR_1370 [cytosol] -> S-(PGA2)-glutathione [cytosol] | several | - | GSTA4 | -
HMR_1370No12: (No12) | 2.0276e-07 prot_Q9Y2Q3 [extracellular] + pmet_HMR_1370 [cytosol] -> S-(PGA2)-glutathione [cytosol] | several | - | GSTK1 | -
HMR_1370No13: (No13) | 2.0276e-07 prot_P28161 [extracellular] + pmet_HMR_1370 [cytosol] -> S-(PGA2)-glutathione [cytosol] | several | - | GSTM2 | -
HMR_1367_REVNo2: (reversible) (No2) | 2.8935e-08 prot_Q9H4Y5 [extracellular] + pmet_HMR_1367_REV [cytosol] -> GSH [cytosol] + prostaglandin J2 [cytosol] | several | - | GSTO2 | -
HMR_1367_REVNo3: (reversible) (No3) | 2.8935e-08 prot_P09211 [extracellular] + pmet_HMR_1367_REV [cytosol] -> GSH [cytosol] + prostaglandin J2 [cytosol] | several | - | GSTP1 | -
HMR_1367_REVNo4: (reversible) (No4) | 2.8935e-08 prot_Q99735 [extracellular] + pmet_HMR_1367_REV [cytosol] -> GSH [cytosol] + prostaglandin J2 [cytosol] | several | - | MGST2 | -
HMR_1367_REVNo5: (reversible) (No5) | 2.8935e-08 prot_O43708 [extracellular] + pmet_HMR_1367_REV [cytosol] -> GSH [cytosol] + prostaglandin J2 [cytosol] | several | - | GSTZ1 | -
HMR_1367_REVNo6: (reversible) (No6) | 2.8935e-08 prot_P0CG30 [extracellular] + pmet_HMR_1367_REV [cytosol] -> GSH [cytosol] + prostaglandin J2 [cytosol] | several | - | GSTT2B | -
HMR_1367_REVNo7: (reversible) (No7) | 2.8935e-08 prot_O14880 [extracellular] + pmet_HMR_1367_REV [cytosol] -> GSH [cytosol] + prostaglandin J2 [cytosol] | several | - | MGST3 | -
HMR_1367_REVNo8: (reversible) (No8) | 3.7037e-06 prot_O14684 [extracellular] + pmet_HMR_1367_REV [cytosol] -> GSH [cytosol] + prostaglandin J2 [cytosol] | several | - | PTGES | -
HMR_1367_REVNo9: (reversible) (No9) | 2.8935e-08 prot_P78417 [extracellular] + pmet_HMR_1367_REV [cytosol] -> GSH [cytosol] + prostaglandin J2 [cytosol] | several | - | GSTO1 | -
HMR_1367_REVNo10: (reversible) (No10) | 2.8935e-08 prot_Q03013 [extracellular] + pmet_HMR_1367_REV [cytosol] -> GSH [cytosol] + prostaglandin J2 [cytosol] | several | - | GSTM4 | -
HMR_1367_REVNo11: (reversible) (No11) | 2.8935e-08 prot_O15217 [extracellular] + pmet_HMR_1367_REV [cytosol] -> GSH [cytosol] + prostaglandin J2 [cytosol] | several | - | GSTA4 | -
HMR_1367_REVNo12: (reversible) (No12) | 3.858e-09 prot_P42330 [extracellular] + pmet_HMR_1367_REV [cytosol] -> GSH [cytosol] + prostaglandin J2 [cytosol] | several | - | AKR1C3 | -
HMR_1367_REVNo13: (reversible) (No13) | 2.8935e-08 prot_Q9Y2Q3 [extracellular] + pmet_HMR_1367_REV [cytosol] -> GSH [cytosol] + prostaglandin J2 [cytosol] | several | - | GSTK1 | -
HMR_1367_REVNo14: (reversible) (No14) | 2.8935e-08 prot_P28161 [extracellular] + pmet_HMR_1367_REV [cytosol] -> GSH [cytosol] + prostaglandin J2 [cytosol] | several | - | GSTM2 | -
HMR_1367No2: (No2) | 2.0276e-07 prot_Q9H4Y5 [extracellular] + pmet_HMR_1367 [cytosol] -> S-(PGJ2)-glutathione [cytosol] | several | - | GSTO2 | -
HMR_1367No3: (No3) | 2.0276e-07 prot_P09211 [extracellular] + pmet_HMR_1367 [cytosol] -> S-(PGJ2)-glutathione [cytosol] | several | - | GSTP1 | -
HMR_1367No4: (No4) | 2.0276e-07 prot_Q99735 [extracellular] + pmet_HMR_1367 [cytosol] -> S-(PGJ2)-glutathione [cytosol] | several | - | MGST2 | -
HMR_1367No5: (No5) | 2.0276e-07 prot_O43708 [extracellular] + pmet_HMR_1367 [cytosol] -> S-(PGJ2)-glutathione [cytosol] | several | - | GSTZ1 | -
HMR_1367No6: (No6) | 2.0276e-07 prot_P0CG30 [extracellular] + pmet_HMR_1367 [cytosol] -> S-(PGJ2)-glutathione [cytosol] | several | - | GSTT2B | -
HMR_1367No7: (No7) | 2.0276e-07 prot_O14880 [extracellular] + pmet_HMR_1367 [cytosol] -> S-(PGJ2)-glutathione [cytosol] | several | - | MGST3 | -
HMR_1367No8: (No8) | 3.7037e-06 prot_O14684 [extracellular] + pmet_HMR_1367 [cytosol] -> S-(PGJ2)-glutathione [cytosol] | several | - | PTGES | -
HMR_1367No9: (No9) | 2.0276e-07 prot_P78417 [extracellular] + pmet_HMR_1367 [cytosol] -> S-(PGJ2)-glutathione [cytosol] | several | - | GSTO1 | -
HMR_1367No10: (No10) | 2.0276e-07 prot_Q03013 [extracellular] + pmet_HMR_1367 [cytosol] -> S-(PGJ2)-glutathione [cytosol] | several | - | GSTM4 | -
HMR_1367No11: (No11) | 2.0276e-07 prot_O15217 [extracellular] + pmet_HMR_1367 [cytosol] -> S-(PGJ2)-glutathione [cytosol] | several | - | GSTA4 | -
HMR_1367No12: (No12) | 0.00019841 prot_P42330 [extracellular] + pmet_HMR_1367 [cytosol] -> S-(PGJ2)-glutathione [cytosol] | several | - | AKR1C3 | -
HMR_1367No13: (No13) | 2.0276e-07 prot_Q9Y2Q3 [extracellular] + pmet_HMR_1367 [cytosol] -> S-(PGJ2)-glutathione [cytosol] | several | - | GSTK1 | -
HMR_1367No14: (No14) | 2.0276e-07 prot_P28161 [extracellular] + pmet_HMR_1367 [cytosol] -> S-(PGJ2)-glutathione [cytosol] | several | - | GSTM2 | -
HMR_1329No1: (No1) | H+ [cytosol] + NADPH [cytosol] + prostaglandin D2 [cytosol] + 0.0036075 prot_P42330 [extracellular] -> NADP+ [cytosol] + prostaglandin F2alpha [cytosol] | several | - | AKR1C3 | -
HMR_1325No1: (No1) | NAD+ [cytosol] + prostaglandin F2alpha [cytosol] + 1.5288e-07 prot_P42330 [extracellular] -> H+ [cytosol] + NADH [cytosol] + prostaglandin H2 [cytosol] | several | - | AKR1C3 | -
arm_HMR_1312: (arm) | prostaglandin H2 -> pmet_HMR_1312 | cytosol | - | PTGES3 or PTGES2 or PTGES | -
HMR_1312No1: (No1) | 5.5556e-06 prot_Q15185 [extracellular] + pmet_HMR_1312 [cytosol] -> prostaglandin E2 [cytosol] | several | - | PTGES3 | -
HMR_1312No2: (No2) | 5.5556e-06 prot_Q9H7Z7 [extracellular] + pmet_HMR_1312 [cytosol] -> prostaglandin E2 [cytosol] | several | - | PTGES2 | -
HMR_1312No3: (No3) | 5.5556e-06 prot_O14684 [extracellular] + pmet_HMR_1312 [cytosol] -> prostaglandin E2 [cytosol] | several | - | PTGES | -
HMR_1339_REVNo1: (reversible) (No1) | prostaglandin H2 [cytosol] + 1.025e-05 prot_P24557 [extracellular] -> 12(S)-HHT [cytosol] + malonic-dialdehyde [cytosol] | several | - | TBXAS1 | -
HMR_1339No1: (No1) | 12(S)-HHT [cytosol] + malonic-dialdehyde [cytosol] + 4.6764e-06 prot_P24557 [extracellular] -> prostaglandin H2 [cytosol] | several | - | TBXAS1 | -
HMR_1326No1: (No1) | NADP+ [cytosol] + prostaglandin F2alpha [cytosol] + 1.1067e-06 prot_P42330 [extracellular] -> H+ [cytosol] + NADPH [cytosol] + prostaglandin H2 [cytosol] | several | - | AKR1C3 | -
arm_HMR_1327: (arm) | NADP+ + prostaglandin F2alpha -> pmet_HMR_1327 | cytosol | - | DHRS4 or CBR1 or CBR3 or AKR1C3 | -
HMR_1327No1: (No1) | 1.1431e-06 prot_Q9BTZ2 [extracellular] + pmet_HMR_1327 [cytosol] -> H+ [cytosol] + NADPH [cytosol] + prostaglandin E2 [cytosol] | several | - | DHRS4 | -
HMR_1327No2: (No2) | 1.1431e-06 prot_P16152 [extracellular] + pmet_HMR_1327 [cytosol] -> H+ [cytosol] + NADPH [cytosol] + prostaglandin E2 [cytosol] | several | - | CBR1 | -
HMR_1327No3: (No3) | 1.1431e-06 prot_O75828 [extracellular] + pmet_HMR_1327 [cytosol] -> H+ [cytosol] + NADPH [cytosol] + prostaglandin E2 [cytosol] | several | - | CBR3 | -
HMR_1327No4: (No4) | 1.1067e-06 prot_P42330 [extracellular] + pmet_HMR_1327 [cytosol] -> H+ [cytosol] + NADPH [cytosol] + prostaglandin E2 [cytosol] | several | - | AKR1C3 | -
HMR_1329_REVNo1: (reversible) (No1) | NADP+ [cytosol] + prostaglandin F2alpha [cytosol] + 1.1067e-06 prot_P42330 [extracellular] -> H+ [cytosol] + NADPH [cytosol] + prostaglandin D2 [cytosol] | several | - | AKR1C3 | -

Genes: PTGS1, PTGES3, PTGES2, PTGES, TBXAS1, RPP14, AKR1C3, DHRS4, CBR1, CBR3, MGST1, GSTO2, GSTP1, MGST2, GSTT2, GSTZ1, GSTT2B, MGST3, GSTO1, GSTM4, GSTA4, GSTK1, GSTM2